Cardiolipin Biosynthesis CL(i-14:0/i-15:0/i-19:0/a-13:0) (SMP0062856, PW063812)

Organism: Homo sapiens
Category: Disease

Summary
Cardiolipin (CL) is an important component of the inner mitochondrial membrane where it constitutes about 20% of the total lipid composition. It is essential for the optimal function of numerous enzymes that are involved in mitochondrial energy metabolism. (Wikipedia) Cardiolipin biosynthesis occurs mainly in the mitochondria, but there also exists an alternative synthesis route for CDP-diacylglycerol that takes place in the endoplasmic reticulum. This second route may supplement this pathway. All membrane-localized enzymes are coloured dark green in the image. First, dihydroxyacetone phosphate (or glycerone phosphate) from glycolysis is used by the cytosolic enzyme glycerol-3-phosphate dehydrogenase [NAD(+)] to synthesize sn-glycerol 3-phosphate. Second, the mitochondrial outer membrane enzyme glycerol-3-phosphate acyltransferase esterifies an acyl-group to the sn-1 position of sn-glycerol 3-phosphate to form 1-acyl-sn-glycerol 3-phosphate (lysophosphatidic acid or LPA). Third, the enzyme 1-acyl-sn-glycerol-3-phosphate acyltransferase converts LPA into phosphatidic acid (PA or 1,2-diacyl-sn-glycerol 3-phosphate) by esterifying an acyl-group to the sn-2 position of the glycerol backbone. PA is then transferred to the inner mitochondrial membrane to continue cardiolipin synthesis. Fourth, magnesium-dependent phosphatidate cytidylyltransferase catalyzes the conversion of PA into CDP-diacylglycerol. Fifth, CDP-diacylglycerol--glycerol-3-phosphate 3-phosphatidyltransferase synthesizes phosphatidylglycerophosphate (PGP). Sixth, phosphatidylglycerophosphatase and protein-tyrosine phosphatase dephosphorylates PGP to form phosphatidylglycerol (PG). Last, cardiolipin synthase catalyzes the synthesis of cardiolipin by transferring a phosphatidyl group from a second CDP-diacylglycerol to PG. It requires a divalent metal cation cofactor. Newly synthesized cardiolipins undergo remodeling, a process carried out by the enzyme tafazzin. A mutated tafazzin gene disrupts this post-synthetic remodeling and causes Barth syndrome (BTHS), an X-linked human disease (PMID: 16973164). BTHS patients seem to lack acyl specificity and consequently, many potential cardiolipin species can exist (PMID: 16226238).

Reactions
1. NADH + Dihydroxyacetone phosphate + Hydrogen Ion => NAD + Glycerol 3-phosphate; catalysed by Glycerol-3-phosphate dehydrogenase [NAD(+)], cytoplasmic (GPD1)
2. Isotetradecanoyl-CoA + Glycerol 3-phosphate => Coenzyme A + LPA(i-14:0/0:0); catalysed by Glycerol-3-phosphate acyltransferase 1, mitochondrial (GPAM)
3. LPA(i-14:0/0:0) + Isopentadecanoyl-CoA => Coenzyme A + PA(i-14:0/i-15:0); catalysed by 1-acyl-sn-glycerol-3-phosphate acyltransferase epsilon (AGPAT5)
4. Cytidine triphosphate + PA(i-14:0/i-15:0) => CDP-DG(i-14:0/i-15:0) + Pyrophosphate; catalysed by Phosphatidate cytidylyltransferase 2 (CDS2); EC 2.7.7.41
5. CDP-DG(i-14:0/i-15:0) + Glycerol 3-phosphate => PGP(i-14:0/i-15:0) + Cytidine monophosphate; catalysed by CDP-diacylglycerol--glycerol-3-phosphate 3-phosphatidyltransferase, mitochondrial (PGS1); EC 2.7.8.5
6. PGP(i-14:0/i-15:0) + Water => PG(i-14:0/i-15:0) + Phosphate; catalysed by Phosphatidylglycerophosphatase and protein-tyrosine phosphatase 1 (PTPMT1)
7. PG(i-14:0/i-15:0) + CDP-DG(i-19:0/a-13:0) => Cytidine monophosphate + CL(i-14:0/i-15:0/i-19:0/a-13:0); catalysed by Cardiolipin synthase (CRLS1)

Linked pathways
Glycolysis via Dihydroxyacetone phosphate

Proteins
Phosphatidate cytidylyltransferase 2 (CDS2, O95674); Cardiolipin synthase (CRLS1, Q9UJA2); CDP-diacylglycerol--glycerol-3-phosphate 3-phosphatidyltransferase, mitochondrial (PGS1, Q32NB8); Glycerol-3-phosphate acyltransferase 1, mitochondrial (GPAM, Q9HCL2); Glycerol-3-phosphate dehydrogenase [NAD(+)], cytoplasmic (GPD1, P21695); Phosphatidylglycerophosphatase and protein-tyrosine phosphatase 1 (PTPMT1, Q8WUK0); 1-acyl-sn-glycerol-3-phosphate acyltransferase epsilon (AGPAT5, Q9NUQ2)

Metabolites
CDP-DG(i-14:0/i-15:0); CDP-DG(i-19:0/a-13:0); CL(i-14:0/i-15:0/i-19:0/a-13:0); Coenzyme A; Cytidine monophosphate; Cytidine triphosphate; Dihydroxyacetone phosphate; Glycerol 3-phosphate; Hydrogen Ion; Isopentadecanoyl-CoA; Isotetradecanoyl-CoA; LPA(i-14:0/0:0); NAD; NADH; PA(i-14:0/i-15:0); PG(i-14:0/i-15:0); PGP(i-14:0/i-15:0); Phosphate; Pyrophosphate; Water

References
PMID 16678169, PMID 21173190, PMID 22409430, PMID 18238778, PMID 16460752, PMID 24549054, PMID 7772607, PMID 14702039, PMID 17974005